# Biosynthesis of cofactors - Aeromonas hydrophila YL17 (part 1 of 2)
KEGG pathway ahd01240
Organism: Aeromonas hydrophila YL17 (Prokaryotes > Bacteria > other Gammaproteobacteria > Aeromonas)
Derived from the reference map by orthology, which does not show that the pathway is active here.
Class: Pathway map

## Heme biosynthesis, plants and bacteria, glutamate => heme (module M00121, complete in this genome)
Step 1: L-Glutamate => L-Glutamyl-tRNA(Glu). tRNA(Glu) + L-Glutamate + ATP <=> L-Glutamyl-tRNA(Glu) + Diphosphate + AMP (R05578, EC 6.1.1.17). Catalysed by glutamyl-tRNA synthetase: AI20_02120.
Step 2: L-Glutamyl-tRNA(Glu) => (S)-4-Amino-5-oxopentanoate. L-Glutamyl-tRNA(Glu) + NADPH + H+ <=> (S)-4-Amino-5-oxopentanoate + tRNA(Glu) + NADP+ (R04109, EC 1.2.1.70). Catalysed by glutamyl-tRNA reductase: hemA (AI20_03625).
Step 3: (S)-4-Amino-5-oxopentanoate => 5-Aminolevulinate. 5-Aminolevulinate <=> (S)-4-Amino-5-oxopentanoate (R02272, EC 5.4.3.8). Catalysed by glutamate-1-semialdehyde 2,1-aminomutase: AI20_01760.
Step 4: 5-Aminolevulinate => Porphobilinogen. 2 5-Aminolevulinate <=> Porphobilinogen + 2 H2O (R00036, EC 4.2.1.24). Catalysed by porphobilinogen synthase: AI20_19085.
Step 5: Porphobilinogen => Hydroxymethylbilane. 4 Porphobilinogen + H2O <=> Hydroxymethylbilane + 4 Ammonia (R00084, EC 2.5.1.61). Catalysed by hydroxymethylbilane synthase: AI20_17040.
Step 6: Hydroxymethylbilane => Uroporphyrinogen III. Hydroxymethylbilane <=> Uroporphyrinogen III + H2O (R03165, EC 4.2.1.75). Catalysed by uroporphyrinogen-III synthase: AI20_17045.
Step 7: Uroporphyrinogen III => Coproporphyrinogen III. Uroporphyrinogen III <=> Coproporphyrinogen III + 4 CO2 (R03197, EC 4.1.1.37). Catalysed by uroporphyrinogen decarboxylase: hemE (AI20_15360).
Step 8: Coproporphyrinogen III => Protoporphyrinogen IX. Coproporphyrinogen III + 2 S-Adenosyl-L-methionine <=> Protoporphyrinogen IX + 2 CO2 + 2 L-Methionine + 2 5'-Deoxyadenosine (R06895, EC 1.3.98.3). Catalysed by oxygen-independent coproporphyrinogen III oxidase: AI20_18110.
Step 9: Protoporphyrinogen IX => Protoporphyrin. Protoporphyrinogen IX + 3 Quinone <=> Protoporphyrin + 3 Hydroquinone (R09489, EC 1.3.5.3). Catalysed by menaquinone-dependent protoporphyrinogen oxidase: AI20_18785.
Step 10: Protoporphyrin => Heme. Protoporphyrin + Fe2+ <=> Heme + 2 H+ (R00310, EC 4.98.1.1). Catalysed by protoporphyrin/coproporphyrin ferrochelatase: AI20_06970.

## Riboflavin biosynthesis, plants and bacteria, GTP => riboflavin/FMN/FAD (module M00125, complete in this genome)
Step 1: GTP => 2,5-Diamino-6-(5-phospho-D-ribosylamino)pyrimidin-4(3H)-one. GTP + 4 H2O <=> Formate + 2,5-Diamino-6-(5-phospho-D-ribosylamino)pyrimidin-4(3H)-one + 2 Orthophosphate (R00425, EC 3.5.4.25). Catalysed by GTP cyclohydrolase II: AI20_10010; 3,4-dihydroxy 2-butanone 4-phosphate synthase / GTP cyclohydrolase II: AI20_02720.
Step 2: 2,5-Diamino-6-(5-phospho-D-ribosylamino)pyrimidin-4(3H)-one => 5-Amino-6-(5'-phosphoribosylamino)uracil. 2,5-Diamino-6-(5-phospho-D-ribosylamino)pyrimidin-4(3H)-one + H2O <=> 5-Amino-6-(5'-phosphoribosylamino)uracil + Ammonia (R03459, EC 3.5.4.26). Catalysed by diaminohydroxyphosphoribosylaminopyrimidine deaminase / 5-amino-6-(5-phosphoribosylamino)uracil reductase: ribD (AI20_02710).
Step 3: 5-Amino-6-(5'-phosphoribosylamino)uracil => 5-Amino-6-(5'-phospho-D-ribitylamino)uracil. 5-Amino-6-(5'-phospho-D-ribitylamino)uracil + NADP+ <=> 5-Amino-6-(5'-phosphoribosylamino)uracil + NADPH + H+ (R03458, EC 1.1.1.193). Catalysed by diaminohydroxyphosphoribosylaminopyrimidine deaminase / 5-amino-6-(5-phosphoribosylamino)uracil reductase: ribD.
Step 4: 5-Amino-6-(5'-phospho-D-ribitylamino)uracil => 5-Amino-6-(1-D-ribitylamino)uracil. 5-Amino-6-(5'-phospho-D-ribitylamino)uracil + H2O <=> 5-Amino-6-(1-D-ribitylamino)uracil + Orthophosphate (R07280, EC 3.1.3.104). Catalysed by FMN hydrolase / 5-amino-6-(5-phospho-D-ribitylamino)uracil phosphatase: AI20_17000.
Step 5: New starting compound: D-Ribulose 5-phosphate => L-3,4-Dihydroxybutan-2-one 4-phosphate. D-Ribulose 5-phosphate <=> L-3,4-Dihydroxybutan-2-one 4-phosphate + Formate (R07281, EC 4.1.99.12). Catalysed by 3,4-dihydroxy 2-butanone 4-phosphate synthase: AI20_12635; 3,4-dihydroxy 2-butanone 4-phosphate synthase / GTP cyclohydrolase II: AI20_02720.
Step 6: 5-Amino-6-(1-D-ribitylamino)uracil + L-3,4-Dihydroxybutan-2-one 4-phosphate => 6,7-Dimethyl-8-(D-ribityl)lumazine. 5-Amino-6-(1-D-ribitylamino)uracil + L-3,4-Dihydroxybutan-2-one 4-phosphate <=> 6,7-Dimethyl-8-(D-ribityl)lumazine + 2 H2O + Orthophosphate (R04457, EC 2.5.1.78). Catalysed by 6,7-dimethyl-8-ribityllumazine synthase: ribH (AI20_02725).
Step 7: 6,7-Dimethyl-8-(D-ribityl)lumazine => Riboflavin. 2 6,7-Dimethyl-8-(D-ribityl)lumazine <=> Riboflavin + 5-Amino-6-(1-D-ribitylamino)uracil (R00066, EC 2.5.1.9). Catalysed by riboflavin synthase: AI20_02715, AI20_07605.
Step 8: Riboflavin => FMN. ATP + Riboflavin <=> ADP + FMN (R00549, EC 2.7.1.26). Catalysed by riboflavin kinase / FMN adenylyltransferase: AI20_15925.
Step 9: FMN => FAD. ATP + FMN <=> Diphosphate + FAD (R00161, EC 2.7.7.2). Catalysed by riboflavin kinase / FMN adenylyltransferase: AI20_15925.

## Menaquinone biosynthesis, chorismate (+ polyprenyl-PP) => menaquinol (module M00116, complete in this genome)
Step 1: Chorismate <=> Isochorismate (R01717, EC 5.4.4.2). Catalysed by menaquinone-specific isochorismate synthase: AI20_16730.
Step 2: Isochorismate => 2-Succinyl-5-enolpyruvyl-6-hydroxy-3-cyclohexene-1-carboxylate. Isochorismate + 2-Oxoglutarate <=> 2-Succinyl-5-enolpyruvyl-6-hydroxy-3-cyclohexene-1-carboxylate + CO2 (R08165, EC 2.2.1.9). Catalysed by 2-succinyl-5-enolpyruvyl-6-hydroxy-3-cyclohexene-1-carboxylate synthase: AI20_16735.
Step 3: 2-Succinyl-5-enolpyruvyl-6-hydroxy-3-cyclohexene-1-carboxylate => (1R,6R)-6-Hydroxy-2-succinylcyclohexa-2,4-diene-1-carboxylate. 2-Succinyl-5-enolpyruvyl-6-hydroxy-3-cyclohexene-1-carboxylate <=> (1R,6R)-6-Hydroxy-2-succinylcyclohexa-2,4-diene-1-carboxylate + Pyruvate (R08166, EC 4.2.99.20). Catalysed by 2-succinyl-6-hydroxy-2,4-cyclohexadiene-1-carboxylate synthase: AI20_16740.
Step 4: (1R,6R)-6-Hydroxy-2-succinylcyclohexa-2,4-diene-1-carboxylate => 2-Succinylbenzoate. 2-Succinylbenzoate + H2O <=> (1R,6R)-6-Hydroxy-2-succinylcyclohexa-2,4-diene-1-carboxylate (R04031, EC 4.2.1.113). Catalysed by o-succinylbenzoate synthase: AI20_16750.
Step 5: 2-Succinylbenzoate => 2-Succinylbenzoyl-CoA. ATP + 2-Succinylbenzoate + CoA <=> AMP + Diphosphate + 2-Succinylbenzoyl-CoA (R04030, EC 6.2.1.26). Catalysed by o-succinylbenzoate---CoA ligase: AI20_16755.
Step 6: 2-Succinylbenzoyl-CoA => 1,4-Dihydroxy-2-naphthoyl-CoA. 2-Succinylbenzoyl-CoA <=> 1,4-Dihydroxy-2-naphthoyl-CoA + H2O (R07263, EC 4.1.3.36). Catalysed by naphthoate synthase: AI20_16745.
Step 7: 1,4-Dihydroxy-2-naphthoyl-CoA => 1,4-Dihydroxy-2-naphthoate. 1,4-Dihydroxy-2-naphthoyl-CoA + H2O <=> 1,4-Dihydroxy-2-naphthoate + CoA (R07262, EC 3.1.2.28). Catalysed by 1,4-dihydroxy-2-naphthoyl-CoA hydrolase: AI20_06215.
Step 8: 1,4-Dihydroxy-2-naphthoate + all-trans-Polyprenyl diphosphate => Demethylmenaquinol. all-trans-Polyprenyl diphosphate + 1,4-Dihydroxy-2-naphthoate <=> Demethylmenaquinol + Diphosphate + CO2 (R10757, EC 2.5.1.74). Catalysed by 1,4-dihydroxy-2-naphthoate polyprenyltransferase: AI20_16725.
Step 9: Demethylmenaquinol => Menaquinol. Demethylmenaquinol + S-Adenosyl-L-methionine <=> Menaquinol + S-Adenosyl-L-homocysteine (R09736, EC 2.1.1.163). Catalysed by demethylmenaquinone methyltransferase / 2-methoxy-6-polyprenyl-1,4-benzoquinol methylase: ubiE (AI20_19120).

## Ubiquinone biosynthesis, prokaryotes, chorismate (+ polyprenyl-PP) => ubiquinol (module M00117, complete in this genome)
Step 1: Chorismate <=> 4-Hydroxybenzoate. 4-Hydroxybenzoate + Pyruvate <=> Chorismate (R01302, EC 4.1.3.40). Catalysed by chorismate lyase: AI20_18605.
Step 2: 4-Hydroxybenzoate + all-trans-Polyprenyl diphosphate => 4-Hydroxy-3-polyprenylbenzoate. all-trans-Polyprenyl diphosphate + 4-Hydroxybenzoate <=> 4-Hydroxy-3-polyprenylbenzoate + Diphosphate (R05000, EC 2.5.1.39). Catalysed by 4-hydroxybenzoate polyprenyltransferase: ubiA (AI20_18600).
Step 3: 4-Hydroxy-3-polyprenylbenzoate => 2-Polyprenylphenol. 2-Polyprenylphenol + CO2 <=> 4-Hydroxy-3-polyprenylbenzoate (R04985, EC 4.1.1.98). Catalysed by 4-hydroxy-3-polyprenylbenzoate decarboxylase: AI20_19025; flavin prenyltransferase: AI20_01615.
Step 4: 2-Polyprenylphenol => 2-Polyprenyl-6-hydroxyphenol. 2-Polyprenylphenol + NADPH + H+ + Oxygen <=> 2-Polyprenyl-6-hydroxyphenol + NADP+ + H2O (R08768, EC 1.14.13.240). Catalysed by 2-polyprenylphenol 6-hydroxylase: AI20_10445.
Step 5: 2-Polyprenyl-6-hydroxyphenol => 2-Polyprenyl-6-methoxyphenol. 2-Polyprenyl-6-hydroxyphenol + S-Adenosyl-L-methionine <=> 2-Polyprenyl-6-methoxyphenol + S-Adenosyl-L-homocysteine (R08769, EC 2.1.1.222). Catalysed by 2-polyprenyl-6-hydroxyphenyl methylase / 3-demethylubiquinone-9 3-methyltransferase: AI20_08680.
Step 6: 2-Polyprenyl-6-methoxyphenol => 2-Methoxy-6-all-trans-polyprenyl-1,4-benzoquinol. 2-Polyprenyl-6-methoxyphenol + Oxygen <=> 2-Methoxy-6-all-trans-polyprenyl-1,4-benzoquinol + H2O (R12658, EC 1.14.13.-). Catalysed by 2-octaprenyl-6-methoxyphenol hydroxylase: AI20_10450.
Step 7: 2-Methoxy-6-all-trans-polyprenyl-1,4-benzoquinol => 5-Methoxy-2-methyl-3-(all-trans-polyprenyl)benzene-1,4-diol. S-Adenosyl-L-methionine + 2-Methoxy-6-all-trans-polyprenyl-1,4-benzoquinol <=> S-Adenosyl-L-homocysteine + 5-Methoxy-2-methyl-3-(all-trans-polyprenyl)benzene-1,4-diol (R09737, EC 2.1.1.201). Catalysed by demethylmenaquinone methyltransferase / 2-methoxy-6-polyprenyl-1,4-benzoquinol methylase: ubiE.
Step 8: 5-Methoxy-2-methyl-3-(all-trans-polyprenyl)benzene-1,4-diol => 3-Demethylubiquinol. 5-Methoxy-2-methyl-3-(all-trans-polyprenyl)benzene-1,4-diol + Reduced acceptor + Oxygen <=> 3-Demethylubiquinol + Acceptor + H2O (R12067, EC 1.14.99.60). Catalysed by 3-demethoxyubiquinol 3-hydroxylase: ubiF (AI20_03140).
Step 9: 3-Demethylubiquinol => Ubiquinol. S-Adenosyl-L-methionine + 3-Demethylubiquinol <=> S-Adenosyl-L-homocysteine + Ubiquinol (R12657, EC 2.1.1.64). Catalysed by 2-polyprenyl-6-hydroxyphenyl methylase / 3-demethylubiquinone-9 3-methyltransferase: AI20_08680.

## Thiamine biosynthesis, prokaryotes, AIR (+ DXP/tyrosine) => TMP/TPP (module M00127, complete in this genome)
Step 1: Sulfur-carrier protein => Adenylyl-[sulfur-carrier protein]. Sulfur-carrier protein + ATP <=> Adenylyl-[sulfur-carrier protein] + Diphosphate (R07459, EC 2.7.7.73). Catalysed by sulfur carrier protein ThiS adenylyltransferase: AI20_17180.
Step 2: Adenylyl-[sulfur-carrier protein] => Thiocarboxy-[sulfur-carrier protein]. [Enzyme]-S-sulfanylcysteine + Adenylyl-[sulfur-carrier protein] + Reduced acceptor <=> AMP + Thiocarboxy-[sulfur-carrier protein] + [Enzyme]-cysteine + Acceptor (R07461, EC 2.8.1.4). Catalysed by tRNA uracil 4-sulfurtransferase: AI20_10565.
Step 3: New starting compound: L-Tyrosine => Iminoglycine. L-Tyrosine + S-Adenosyl-L-methionine + Reduced acceptor <=> Iminoglycine + 4-Cresol + 5'-Deoxyadenosine + L-Methionine + Acceptor (R10246, EC 4.1.99.19). Catalysed by 2-iminoacetate synthase: thiH (AI20_17165).
Step 4: 1-Deoxy-D-xylulose 5-phosphate + Iminoglycine + Thiocarboxy-[sulfur-carrier protein] => 2-[(2R,5Z)-2-Carboxy-4-methylthiazol-5(2H)-ylidene]ethyl phosphate. 1-Deoxy-D-xylulose 5-phosphate + Iminoglycine + Thiocarboxy-[sulfur-carrier protein] <=> 2-[(2R,5Z)-2-Carboxy-4-methylthiazol-5(2H)-ylidene]ethyl phosphate + Sulfur-carrier protein + 2 H2O (R10247, EC 2.8.1.10). Catalysed by thiazole synthase: AI20_17170.
Step 5: 2-[(2R,5Z)-2-Carboxy-4-methylthiazol-5(2H)-ylidene]ethyl phosphate => 2-(2-Carboxy-4-methylthiazol-5-yl)ethyl phosphate. Reaction R09977. No gene is listed for this step.
Step 6: New starting compound: Aminoimidazole ribotide => 4-Amino-2-methyl-5-(phosphooxymethyl)pyrimidine. Aminoimidazole ribotide + S-Adenosyl-L-methionine <=> 4-Amino-2-methyl-5-(phosphooxymethyl)pyrimidine + 5'-Deoxyadenosine + L-Methionine + Formate + CO (R03472, EC 4.1.99.17). Catalysed by phosphomethylpyrimidine synthase: AI20_17190.
Step 7: 4-Amino-2-methyl-5-(phosphooxymethyl)pyrimidine => 4-Amino-5-hydroxymethyl-2-methylpyrimidine diphosphate. ATP + 4-Amino-2-methyl-5-(phosphooxymethyl)pyrimidine <=> ADP + 4-Amino-5-hydroxymethyl-2-methylpyrimidine diphosphate (R04509, EC 2.7.4.7). Catalysed by hydroxymethylpyrimidine kinase / phosphomethylpyrimidine kinase / thiamine-phosphate diphosphorylase: AI20_17185.
Step 8: 4-Amino-5-hydroxymethyl-2-methylpyrimidine diphosphate + 2-(2-Carboxy-4-methylthiazol-5-yl)ethyl phosphate => Thiamin monophosphate. 4-Amino-5-hydroxymethyl-2-methylpyrimidine diphosphate + 2-(2-Carboxy-4-methylthiazol-5-yl)ethyl phosphate <=> Thiamin monophosphate + Diphosphate + CO2 (R10712, EC 2.5.1.3). Catalysed by hydroxymethylpyrimidine kinase / phosphomethylpyrimidine kinase / thiamine-phosphate diphosphorylase: AI20_17185.
Step 9: Thiamin monophosphate => Thiamin diphosphate. ATP + Thiamin monophosphate <=> ADP + Thiamin diphosphate (R00617, EC 2.7.4.16). Catalysed by thiamine-monophosphate kinase: AI20_02735.

## Siroheme biosynthesis, glutamyl-tRNA => siroheme (module M00846, complete in this genome)
Step 1: L-Glutamyl-tRNA(Glu) => (S)-4-Amino-5-oxopentanoate. Reaction R04109 (hemA), as in step 2 of module M00121.
Step 2: (S)-4-Amino-5-oxopentanoate => 5-Aminolevulinate. Reaction R02272 (AI20_01760), as in step 3 of module M00121.
Step 3: 5-Aminolevulinate => Porphobilinogen. Reaction R00036 (AI20_19085), as in step 4 of module M00121.
Step 4: Porphobilinogen => Hydroxymethylbilane. Reaction R00084 (AI20_17040), as in step 5 of module M00121.
Step 5: Hydroxymethylbilane => Uroporphyrinogen III. Reaction R03165 (AI20_17045), as in step 6 of module M00121.
Step 6: Uroporphyrinogen III => Precorrin 2. 2 S-Adenosyl-L-methionine + Uroporphyrinogen III <=> 2 S-Adenosyl-L-homocysteine + Precorrin 2 (R03194, EC 2.1.1.107). Catalysed by uroporphyrin-III C-methyltransferase / precorrin-2 dehydrogenase / sirohydrochlorin ferrochelatase: AI20_01515, cysG (AI20_20425); uroporphyrin-III C-methyltransferase: AI20_17050.
Step 7: Precorrin 2 => Sirohydrochlorin. Precorrin 2 + NAD+ <=> Sirohydrochlorin + NADH + H+ (R03947, EC 1.3.1.76). Catalysed by uroporphyrin-III C-methyltransferase / precorrin-2 dehydrogenase / sirohydrochlorin ferrochelatase: AI20_01515, cysG.
Step 8: Sirohydrochlorin => Siroheme. Siroheme + 2 H+ <=> Fe2+ + Sirohydrochlorin (R02864, EC 4.99.1.4). Catalysed by uroporphyrin-III C-methyltransferase / precorrin-2 dehydrogenase / sirohydrochlorin ferrochelatase: AI20_01515, cysG.

## Ubiquinone biosynthesis, O2-independent, prokaryotes, chorismate (+ polyprenyl-PP) => ubiquinol (module M00989, complete in this genome)
Step 1: Chorismate <=> 4-Hydroxybenzoate. Reaction R01302 (AI20_18605), as in step 1 of module M00117.
Step 2: 4-Hydroxybenzoate + all-trans-Polyprenyl diphosphate => 4-Hydroxy-3-polyprenylbenzoate. Reaction R05000 (ubiA), as in step 2 of module M00117.
Step 3: 4-Hydroxy-3-polyprenylbenzoate => 2-Polyprenylphenol. Reaction R04985 (AI20_19025, AI20_01615), as in step 3 of module M00117.
Step 4: 2-Polyprenylphenol => 2-Polyprenyl-6-hydroxyphenol. 2-Polyprenylphenol + Prephenate + Acceptor <=> 2-Polyprenyl-6-hydroxyphenol + Phenylpyruvate + CO2 + Reduced acceptor (R13439, EC 1.97.1.15). Catalysed by 2-(all-trans-polyprenyl)phenol 6-hydroxylase (prephenate) UbiU: AI20_10340; 2-(all-trans-polyprenyl)phenol 6-hydroxylase (prephenate) UbiV: AI20_10345.
Step 5: 2-Polyprenyl-6-hydroxyphenol => 2-Polyprenyl-6-methoxyphenol. Reaction R08769 (AI20_08680), as in step 5 of module M00117.
Step 6: 2-Polyprenyl-6-methoxyphenol => 2-Methoxy-6-all-trans-polyprenyl-1,4-benzoquinol. 2-Polyprenyl-6-methoxyphenol + Prephenate + Acceptor <=> 2-Methoxy-6-all-trans-polyprenyl-1,4-benzoquinol + Phenylpyruvate + CO2 + Reduced acceptor (R13440, EC 1.97.1.15). Catalysed by 2-(all-trans-polyprenyl)phenol 6-hydroxylase (prephenate) UbiU: AI20_10340; 2-(all-trans-polyprenyl)phenol 6-hydroxylase (prephenate) UbiV: AI20_10345.
Step 7: 2-Methoxy-6-all-trans-polyprenyl-1,4-benzoquinol => 5-Methoxy-2-methyl-3-(all-trans-polyprenyl)benzene-1,4-diol. Reaction R09737 (ubiE), as in step 7 of module M00117.
Step 8: 5-Methoxy-2-methyl-3-(all-trans-polyprenyl)benzene-1,4-diol => 3-Demethylubiquinol. 5-Methoxy-2-methyl-3-(all-trans-polyprenyl)benzene-1,4-diol + Prephenate + Acceptor <=> 3-Demethylubiquinol + Phenylpyruvate + CO2 + Reduced acceptor (R13441, EC 1.97.1.15). Catalysed by 2-(all-trans-polyprenyl)phenol 6-hydroxylase (prephenate) UbiU: AI20_10340; 2-(all-trans-polyprenyl)phenol 6-hydroxylase (prephenate) UbiV: AI20_10345.
Step 9: 3-Demethylubiquinol => Ubiquinol. Reaction R12657 (AI20_08680), as in step 9 of module M00117.

## Tetrahydrofolate biosynthesis, GTP => THF (module M00126, complete in this genome)
Step 1: GTP => Formamidopyrimidine nucleoside triphosphate. GTP + H2O <=> Formamidopyrimidine nucleoside triphosphate (R00428, EC 3.5.4.16). Catalysed by GTP cyclohydrolase IA: folE (AI20_11160).
Step 2: Formamidopyrimidine nucleoside triphosphate => 2,5-Diaminopyrimidine nucleoside triphosphate. Formamidopyrimidine nucleoside triphosphate + H2O <=> 2,5-Diaminopyrimidine nucleoside triphosphate + Formate (R05046, EC 3.5.4.16). Catalysed by GTP cyclohydrolase IA: folE.
Step 3: 2,5-Diaminopyrimidine nucleoside triphosphate <=> 2,5-Diamino-6-(5'-triphosphoryl-3',4'-trihydroxy-2'-oxopentyl)-amino-4-oxopyrimidine (R05048, EC 3.5.4.16). Catalysed by GTP cyclohydrolase IA: folE.
Step 4: 2,5-Diamino-6-(5'-triphosphoryl-3',4'-trihydroxy-2'-oxopentyl)-amino-4-oxopyrimidine => 7,8-Dihydroneopterin 3'-triphosphate. 7,8-Dihydroneopterin 3'-triphosphate + H2O <=> 2,5-Diamino-6-(5'-triphosphoryl-3',4'-trihydroxy-2'-oxopentyl)-amino-4-oxopyrimidine (R04639, EC 3.5.4.16). Catalysed by GTP cyclohydrolase IA: folE.
Step 5: 7,8-Dihydroneopterin 3'-triphosphate => Dihydroneopterin phosphate. Reaction R04638. No gene is listed for this step.
Step 6: Dihydroneopterin phosphate => 7,8-Dihydroneopterin. Reaction R04621. No gene is listed for this step.
* Alternative to steps 5-6: 7,8-Dihydroneopterin 3'-triphosphate => 7,8-Dihydroneopterin. 7,8-Dihydroneopterin 3'-triphosphate + 3 H2O <=> 7,8-Dihydroneopterin + 3 Orthophosphate (R04620, EC 3.1.3.1). Catalysed by alkaline phosphatase: AI20_05405, AI20_05410.
Step 7: 7,8-Dihydroneopterin => 6-(Hydroxymethyl)-7,8-dihydropterin. 7,8-Dihydroneopterin <=> Glycolaldehyde + 6-(Hydroxymethyl)-7,8-dihydropterin (R03504, EC 4.1.2.25). Catalysed by 7,8-dihydroneopterin aldolase/epimerase/oxygenase: AI20_21855.
Step 8: 6-(Hydroxymethyl)-7,8-dihydropterin => 6-Hydroxymethyl-7,8-dihydropterin diphosphate. ATP + 6-(Hydroxymethyl)-7,8-dihydropterin <=> AMP + 6-Hydroxymethyl-7,8-dihydropterin diphosphate (R03503, EC 2.7.6.3). Catalysed by 2-amino-4-hydroxy-6-hydroxymethyldihydropteridine diphosphokinase: AI20_01675, AI20_20725, AI20_21850.
Step 9: From the product of step 7: 6-(Hydroxymethyl)-7,8-dihydropterin => Dihydropteroate. 6-(Hydroxymethyl)-7,8-dihydropterin + 4-Aminobenzoate <=> Dihydropteroate + H2O (R03066, EC 2.5.1.15). Catalysed by dihydropteroate synthase: folP (AI20_02815).
Step 10: From the product of step 8: 6-Hydroxymethyl-7,8-dihydropterin diphosphate => Dihydropteroate. 6-Hydroxymethyl-7,8-dihydropterin diphosphate + 4-Aminobenzoate <=> Diphosphate + Dihydropteroate (R03067, EC 2.5.1.15). Catalysed by dihydropteroate synthase: folP.
Step 11: Dihydropteroate => Dihydrofolate. ATP + Dihydropteroate + L-Glutamate <=> ADP + Orthophosphate + Dihydrofolate (R02237, EC 6.3.2.12, 6.3.2.17). Catalysed by dihydrofolate synthase / folylpolyglutamate synthase: AI20_06065.
Step 12: Dihydrofolate <=> Tetrahydrofolate. Tetrahydrofolate + NAD+ <=> Dihydrofolate + NADH + H+ (R00936, EC 1.5.1.3). Catalysed by dihydrofolate reductase: AI20_02445. Alternatively: Tetrahydrofolate + NADP+ <=> Dihydrofolate + NADPH + H+ (R00939, EC 1.5.1.3). Catalysed by dihydrofolate reductase: AI20_02445.

## Pyridoxal phosphate biosynthesis, erythrose-4P => pyridoxal-P (module M00124, complete in this genome)
Step 1: D-Erythrose 4-phosphate <=> 4-Phospho-D-erythronate. D-Erythrose 4-phosphate + NAD+ + H2O <=> 4-Phospho-D-erythronate + NADH + H+ (R01825, EC 1.2.1.72). Catalysed by D-erythrose 4-phosphate dehydrogenase: gapA (AI20_15350).
Step 2: 4-Phospho-D-erythronate <=> 2-Oxo-3-hydroxy-4-phosphobutanoate. 4-Phospho-D-erythronate + NAD+ <=> 2-Oxo-3-hydroxy-4-phosphobutanoate + NADH + H+ (R04210, EC 1.1.1.290). Catalysed by erythronate-4-phosphate dehydrogenase: AI20_06040.
Step 3: 2-Oxo-3-hydroxy-4-phosphobutanoate <=> O-Phospho-4-hydroxy-L-threonine. O-Phospho-4-hydroxy-L-threonine + 2-Oxoglutarate <=> 2-Oxo-3-hydroxy-4-phosphobutanoate + L-Glutamate (R05085, EC 2.6.1.52). Catalysed by phosphoserine aminotransferase: AI20_07120.
Step 4: O-Phospho-4-hydroxy-L-threonine => 2-Amino-3-oxo-4-phosphonooxybutyrate. O-Phospho-4-hydroxy-L-threonine + NAD+ <=> 2-Amino-3-oxo-4-phosphonooxybutyrate + NADH + H+ (R05681, EC 1.1.1.262). Catalysed by 4-hydroxythreonine-4-phosphate dehydrogenase: AI20_14530.
Step 5: 2-Amino-3-oxo-4-phosphonooxybutyrate => 3-Amino-2-oxopropyl phosphate. 2-Amino-3-oxo-4-phosphonooxybutyrate <=> 3-Amino-2-oxopropyl phosphate + CO2 (R07406, EC 1.1.1.262). Catalysed by 4-hydroxythreonine-4-phosphate dehydrogenase: AI20_14530.
Step 6: 3-Amino-2-oxopropyl phosphate => Pyridoxine phosphate. 3-Amino-2-oxopropyl phosphate + 1-Deoxy-D-xylulose 5-phosphate <=> Pyridoxine phosphate + Orthophosphate + 2 H2O (R05838, EC 2.6.99.2). Catalysed by pyridoxine 5-phosphate synthase: AI20_15225.
Step 7: Pyridoxine phosphate => Pyridoxal phosphate. Pyridoxine phosphate + Oxygen <=> Hydrogen peroxide + Pyridoxal phosphate (R00278, EC 1.4.3.5). Catalysed by pyridoxamine 5'-phosphate oxidase: AI20_12095.

## De novo pyrimidine biosynthesis, glutamine (+ PRPP) => UMP (module M00051, complete in this genome)
Step 1: L-Glutamine => Carbamoyl phosphate. 2 ATP + L-Glutamine + HCO3- + H2O <=> 2 ADP + Orthophosphate + L-Glutamate + Carbamoyl phosphate (R00575, EC 6.3.5.5). Catalysed by carbamoyl-phosphate synthase large subunit: carB (AI20_05815); carbamoyl-phosphate synthase small subunit: AI20_05810.
Step 2: Carbamoyl phosphate => N-Carbamoyl-L-aspartate. Carbamoyl phosphate + L-Aspartate <=> Orthophosphate + N-Carbamoyl-L-aspartate (R01397, EC 2.1.3.2). Catalysed by aspartate carbamoyltransferase catalytic subunit: AI20_20595; aspartate carbamoyltransferase regulatory subunit: AI20_20590.
Step 3: N-Carbamoyl-L-aspartate => (S)-Dihydroorotate. (S)-Dihydroorotate + H2O <=> N-Carbamoyl-L-aspartate (R01993, EC 3.5.2.3). Catalysed by dihydroorotase: AI20_06445, AI20_21515.
Step 4: (S)-Dihydroorotate => Orotate. (S)-Dihydroorotate + Quinone <=> Orotate + Hydroquinone (R01868, EC 1.3.5.2). Catalysed by dihydroorotate dehydrogenase: AI20_08455.
